One subsystem of bin.7.orig (franciscozorrilla/metaGEM), a genome-scale metabolic model of an organism or community that the file does not name: 7 reactions and 2 genes.
The model file names no subsystems; reactions are grouped by the subsystem or pathway that their identifiers have in BiGG, VMH, KEGG or MetaCyc, so a group may be only a fragment of its pathway.

1. Adenosylhomocysteinase, EC 3.3.1.1
   S-Adenosyl-L-homocysteine + H2O ⇌ Adenosine + L-Homocysteine  (cytosol)

2. Methionine synthase, EC 2.1.1.13
   5-Methyltetrahydrofolate + L-Homocysteine → H+ + L-Methionine + 5,6,7,8-Tetrahydrofolate  (cytosol)
   Genes: NODE_4503_length_1474_cov_1_983087

3. Methionine adenosyltransferase, EC 2.5.1.6
   ATP + H2O + L-Methionine → S-Adenosyl-L-methionine + Phosphate + Diphosphate  (cytosol)

4. Homoserine O trans acetylase, EC 2.3.1.31
   Acetyl-CoA + L-Homoserine ⇌ Coenzyme A + O Acetyl L homoserine  (cytosol)
   Genes: NODE_2467_length_2055_cov_2_718000

5. O acetylhomoserine  thiol  lyase, EC 2.5.1.49
   Hydrogen sulfide + O Acetyl L homoserine → Acetate + H+ + L-Homocysteine  (cytosol)
   Genes: NODE_2467_length_2055_cov_2_718000

6. Homoserine O-succinyltransferase, EC 2.3.1.46
   L-Homoserine + Succinyl-CoA → Coenzyme A + O-Succinyl-L-homoserine  (cytosol)

7. O-succinylhomoserine lyase (H2S), EC 2.5.1.48
   Hydrogen sulfide + O-Succinyl-L-homoserine → H+ + L-Homocysteine + Succinate  (cytosol)
   Genes: NODE_2467_length_2055_cov_2_718000

Subsystem: Methionine Metabolism